Plant polysaccharide degradation in Escherichia coli SEPT362
Subsystem of AGORA2 Escherichia coli SEPT362, a genome-scale metabolic model of Escherichia coli SEPT362, version 2.01. It holds 4 reactions and 3 genes.

1. a-galactosidase (stachyose), EC 3.2.1.22
   H2O + Stachyose <-> D-Galactose + Raffinose  (cytosol)
   Genes: A364_RS09310 or A364_RS03950

2. Raffinose galactohydrolase, EC 3.2.1.22
   H2O + Raffinose -> D-Galactose + Sucrose  (cytosol)
   Genes: A364_RS09310 or A364_RS03950

3. raffinose hydrolyzing enzyme, EC 3.2.1.26
   H2O + Raffinose -> D-Fructose + Melibiose  (cytosol)
   Genes: A364_RS09320

4. a-galactosidase (melibiose), EC 3.2.1.22
   H2O + Melibiose -> D-Galactose + D-glucose  (cytosol)
   Genes: A364_RS09310 or A364_RS03950

Genes: A364_RS09310, A364_RS03950, A364_RS09320